pair8_60-340GAP (csiro/PLUM): genome-scale metabolic model of Pseudomonas aeruginosa PAO1
File pair8_60-340GAP.xml in the GitHub repository csiro/PLUM.
This model is hosted on BioModels Database and identified by: MODEL1507180020.
To cite BioModels Database, please use: BioModels Database: An enhanced, curated and annotated resource for published quantitative kinetic models.
To the extent possible under law, all copyright and related or neighbouring rights to this encoded model have been dedicated to the public domain worldwide. Please refer to CC0 Public Domain Dedication for more information.

The model has 1050 reactions, 879 metabolites and 1000 genes. Metabolites by compartment: cytosol 758, extracellular 121.
The model file names no subsystems; reactions are grouped by the subsystem or pathway that their identifiers have in BiGG, VMH, KEGG or MetaCyc, so a group may be only a fragment of its pathway.

Subsystems (reactions, genes):
- Reactions with no subsystem: 241, 291
- Exchange and demand reactions: 217, 0
- Transport: 122, 243
- Cofactor and Prosthetic Group Biosynthesis: 71, 80
- Nucleotide Salvage Pathway: 51, 25
- Arginine and proline metabolism: 28, 30
- Alternate Carbon Metabolism: 20, 26
- Purine and Pyrimidine Biosynthesis: 19, 25
- tRNA charging: 17, 21
- Cell Envelope Biosynthesis: 17, 22
- Valine, leucine, and isoleucine metabolism: 16, 20
- Transport, extracellular: 14, 18
- Glycolysis / Gluconeogenesis: 14, 18
- Tyrosine, Tryptophan, and Phenylalanine Metabolism: 12, 18
- Histidine metabolism: 12, 17
- Threonine and Lysine Metabolism: 10, 16
- Methionine Metabolism: 9, 8
- Citric Acid Cycle: 8, 17
- Oxidative Phosphorylation: 8, 33
- Folate Metabolism: 7, 15
- Alanine and Aspartate Metabolism: 7, 11
- Pentose phosphate pathway: 7, 7
- Cysteine Metabolism: 6, 10
- ATP-driven transport: 6, 22
- Glycine and Serine Metabolism: 6, 3
- Lipopolysaccharide Biosynthesis / Recycling: 5, 4
- Anaplerotic Reactions: 5, 6
- Porphyrin and chlorophyll metabolism: 5, 5
- Intracellular demand: 4, 0
- Membrane Lipid Metabolism: 4, 5
- Pyruvate metabolism: 4, 7
- Nitrogen metabolism: 4, 6
- Amino acids and related molecules: 4, 6
- Glutamate metabolism: 3, 4
- Methionine and cysteine metabolism: 2, 2
- Thiamine metabolism: 2, 2
- Other function: 2, 6
- Tryptophan metabolism: 2, 2
- Carbohydrates and related molecules: 2, 2
- Heme synthesis: 2, 6
- Purine synthesis: 2, 4
- Glycerophospholipid metabolism: 2, 1
- Vitamin B6 metabolism: 2, 1
- Exchange/demand reaction: 1, 0
- beta-Alanine metabolism: 1, 0
- Fatty Acid Degradation: 1, 0
- Lipids: 1, 1
- Vitamin B12 metabolism: 1, 2
- Purine metabolism (De novo): 1, 1
- IMP Biosynthesis: 1, 2
- Fructose and mannose metabolism: 1, 1
- Purine catabolism: 1, 1
- Peptidoglycan biosynthesis: 1, 1
- Urea cycle/amino group metabolism: 1, 3
- Biomass and maintenance functions: 1, 0
- Fatty acid biosynthesis: 1, 1
- Pantothenate and CoA biosynthesis: 1, 1
- ROS Detoxification: 1, 3
- Cell Wall/Membrane/Envelope Metabolism: 1, 1
- Folate biosynthesis: 1, 1
- Tetrahydramethanopterin Biosynthesis: 1, 1
- Fatty acid synthesis: 1, 1
- Methane metabolism: 1, 3
- Photosynthesis: 1, 1
- Galactose metabolism: 1, 1
- GlycolysisGluconeogenesis: 1, 1
- Glyoxylate Metabolism: 1, 1
- Glycine, serine, alanine, and threonine metabolism: 1, 1
- Glyoxylate and dicarboxylate metabolism: 1, 15
- Glutathione metabolism: 1, 1
- Riboflavin metabolism: 1, 2
- Terpenoid backbone biosynthesis: 1, 1
- Ubiquinone and other terpenoid-quinone biosynthesis: 1, 1
- Methylglyoxal Metabolism: 1, 3
- Transport, Vacuolar: 1, 1
- Inositol Metabolism: 1, 3
- Nicotinate and nicotinamide metabolism: 1, 2
- Amino Acid Metabolism: 1, 1
- ORN transport: 1, 8
- TCA cycle: 1, 1
- Cofactor biosynthesis: Vitamin B12: 1, 1
- Benzoate degradation: 1, 1
- Propanoate metabolism: 1, 1
- Phenylalanine, tyrosine and tryptophan biosynthesis: 1, 1
- Tetrahydrobiopterin: 1, 1
- Pyridoxine Metabolism: 1, 1
- Sulfur metabolism: 1, 1
- Aminosugars metabolism: 1, 1
- Polyprenyl Metabolism: 1, 1
- Nucleotides and nucleic acids: 1, 1
- Nucleotide interconversion: 1, 1
- ': 1, 0

Biomass reaction Biomass reaction for E coli precursor (core) growth: 1.5 3-Phospho-D-glycerate + 3.7 Acetyl-CoA + 1.1 2-Oxoglutarate + 41.3 ATP + 0.4 D-Erythrose 4-phosphate + 0.1 D-Fructose 6-phosphate + 0.1 Glyceraldehyde 3-phosphate + 0.2 D-Glucose 6-phosphate + 3.5 Nicotinamide adenine dinucleotide + 18.2 Nicotinamide adenine dinucleotide phosphate - reduced + 1.8 Oxaloacetate + 0.5 Phosphoenolpyruvate + 2.8 Pyruvate + 0.9 alpha-D-Ribose 5-phosphate => 41.3 ADP + 3.7 Coenzyme A + 9 H+ + 3.5 Nicotinamide adenine dinucleotide - reduced + 18.2 Nicotinamide adenine dinucleotide phosphate + 41.3 Phosphate

Biomass reaction Pseudomonas biomass w/ heme: 0.045754 5-Methyltetrahydrofolate + 0.007686 Pseudomonas aeruginosa LPS core + KDO2-lipidA + 4.5e-05 Acetyl-CoA + 0.446559 L-Alanine + 0.000915 AMP + 0.25714 L-Arginine + 0.20955 L-Asparagine + 0.20955 L-Aspartate + 41.8483 ATP + 9.6e-05 cardiolipin + 5e-06 Coenzyme A + 0.1153 CTP + 0.079612 L-Cysteine + 0.022602 dATP + 0.023243 dCTP + 0.023243 dGTP + 0.022602 dTTP + 4.5e-05 FAD + 0.22877 L-Glutamine + 0.22877 L-Glutamate + 0.532577 Glycine + 0.140922 Glycogen C6H10O5 + 0.185761 GTP + 41.6918 H2O + 0.082357 L-Histidine + 0.252562 L-Isoleucine + 0.391654 L-Leucine + 0.298316 L-Lysine + 0.133601 L-Methionine + 0.001967 Nicotinamide adenine dinucleotide + 4.5e-05 Nicotinamide adenine dinucleotide - reduced + 0.000118 Nicotinamide adenine dinucleotide phosphate + 0.000366 Nicotinamide adenine dinucleotide phosphate - reduced + 0.001462 phosphatidylethanolamine + 0.025256 Peptidoglycan subunit of Escherichia coli + 0.000353 phosphatidylglycerol + 0.161054 L-Phenylalanine + 1e-06 Protoheme + 0.192166 L-Proline + 3.9e-05 phosphatidylserine + 0.032027 Putrescine + 0.18759 L-Serine + 0.006405 Spermidine + 2e-06 Succinyl-CoA + 0.220534 L-Threonine + 0.049414 L-Tryptophan + 0.119875 L-Tyrosine + 0.002745 UDPglucose + 0.124451 UTP + 0.367862 L-Valine => 41.6918 ADP + 41.6914 H+ + 41.6936 Phosphate + 0.668191 Diphosphate